Exchange and demand reactions in Lachnoclostridium sp. An14
Subsystem of 1965562.0 (lanl/friendlyNets), a genome-scale metabolic model of Lachnoclostridium sp. An14. It holds 112 reactions.

Boundary reactions, extracellular space, both ways: H+; Fumarate; Galactose; Succinate; L-methionine R-oxide; Pb; ARSENOBETAINE; L-alanylglycine; ala-L-Thr-L; ala-L-glu-L; Salicin; Cd2+; Cbl; GLUM; D-Fructose; Glycerol-3-phosphate; L-Glutamate; Na+; Ca2+; Cu2+; L-Leucine; D-Mannitol; chromate; Cys-Gly; GLCN; L-Arginine; Ornithine; Ni2+; hexanesulfonate; Maltose; K+; Gly-Met; Phosphate; L-Methionine; Citrate; Zn2+; ala-L-asp-L; Sucrose; ethanesulfonate; Dulcose; Taurine; Gly-Phe; Spermidine; D-Methionine; L-Aspartate; N-Acetyl-D-glucosamine; L-Alanine; Gly-Cys; Ursin; Putrescine; XAN; Gly-Gln; Riboflavin; L-Arabinose; fe3; Sorbitol; D-Alanine; Glycine; D-Mannose; Fe2+; Thyminose; Isethionate; butanesulfonate; Formate; Gly-Tyr; BET; Co2+; L-Methionine S-oxide; Hg2+; Ala-Leu; L-Cysteate; gly-asp-L; D-Glucose; MOPS; TRHL; D-Ribose; Sulfoacetate; gly-pro-L; Mg; Gly-Leu; L-Isoleucine; BIOT; Vitamin B12; gly-glu-L; methanesulfonate; Ala-Gln; Uracil; L-Glutamine; met-L-ala-L; L-Valine; gly-asn-L; Ala-His; CELB; Ciliatine; Calomide; Ala-Ala; H2O; O2; CO2; Enterobactin; Fe-enterochlin.
Boundary reactions, cytosol, leaves the system: S-Adenosyl-4-methylthio-2-oxobutanoate; Biomass; glycogen(n-1).
Boundary reactions, extracellular space, enters the system: Thiamin; Mn2+; Folate; L-Tryptophan; GSH; Heme; Cl-; 1,2-Diacyl-sn-glycerol dioctadecanoyl.